Biosynthesis of various plant secondary metabolites - Methylorubrum extorquens AM1
KEGG pathway mea00999
Organism: Methylorubrum extorquens AM1 (Prokaryotes > Bacteria > Alphaproteobacteria > Methylorubrum)
The steps and any description are KEGG's general ones. This genome's genes are matched to them by orthology.
Class: Metabolism > Biosynthesis of other secondary metabolites

[Reactions]
  L-Methionine => S-Adenosyl-L-methionine. Orthophosphate + Diphosphate + S-Adenosyl-L-methionine <=> ATP + L-Methionine + H2O (R00177, EC 2.5.1.6). Catalysed by S-adenosylmethionine synthetase: metK (Mex_1p3521).
  cis-beta-D-Glucosyl-2-hydroxycinnamate => cis-2-Hydroxycinnamate. cis-beta-D-Glucosyl-2-hydroxycinnamate + H2O <=> cis-2-Hydroxycinnamate + D-Glucose (R04998, EC 3.2.1.21). Catalysed by beta-glucosidase: Mex_1p2480.
  3-Dehydroshikimate => 3,5-Dehydroshikimate. 3-Dehydroshikimate + NADP+ <=> 3,5-Dehydroshikimate + NADPH + H+ (R12885, EC 1.1.1.25). Catalysed by shikimate dehydrogenase: Mex_1p1380.

[Compounds on the reference map, across all species]
S-Adenosyl-L-methionine; Acetyl-CoA; Oxaloacetate; L-Aspartate; L-Methionine; Phosphoenolpyruvate; L-Tryptophan; L-Phenylalanine; L-Tyrosine; Malonyl-CoA; Anthranilate; Agmatine; p-Coumaroyl-CoA; Chorismate; Prephenate; Caffeoyl-CoA; Geranylgeranyl diphosphate; Feruloyl-CoA; trans-Cinnamate; trans,trans-Farnesyl diphosphate; Indole; Shikimate; Coniferyl alcohol; Squalene; Bergaptol; Xanthotoxol; (S)-2,3-Epoxysqualene; 1-O-Galloyl-beta-D-glucose; 3-(2-Hydroxyphenyl)propanoate; Gallate; Scopolin; Bergapten; Scopoletin; trans-2-Hydroxycinnamate; Xanthotoxin; Isopimpinellin; Dihydrocoumarin; 3-Dehydroshikimate; 5-Hydroxyxanthotoxin; Indoleglycerol phosphate; p-Coumaroylagmatine; Pentagalloylglucose; DIMBOA-glucoside; trans-beta-D-Glucosyl-2-hydroxycinnamate; Nicotianamine; (+)-Pinoresinol; cis-2-Hydroxycinnamate; cis-beta-D-Glucosyl-2-hydroxycinnamate; Coumarin; Zeaxanthin; Dronabinol; Cannabidiol; Gramine; Hordatine A; Hordatine B; Crocetin; Crocin; beta-Amyrin; Echinocystic acid; Ginsenoside Rg1; Quillaic acid; Angelicin; Esculetin; Fraxetin; Marmesin; Psoralen; Scoparone; Umbelliferone; Deoxypodophyllotoxin; Dihydroanhydropodorhizol; Lariciresinol; Matairesinol; Cannabidiolic acid; Podophyllotoxin; 3-Hydroxyindolin-2-one; Indolin-2-one; 2'-Deoxymugineic acid; 3''-Deamino-3''-oxonicotianamine; Mugineic acid; 3-Epihydroxymugineic acid; 3-Epihydroxy-2'-deoxymugineic acid; HBOA; DIBOA; DIBOA-glucoside; Picrocrocin; Safranal; Oleanolic acid; trans-Crocetin (beta-D-glucosyl) (beta-D-gentibiosyl) ester; TRIBOA-glucoside; Isoscopoletin; Osthenol; Demethylsuberosin; Secoisolariciresinol; Feruloylagmatine; (+)-Columbianetin; Crocetin dialdehyde; (3S)-3-Hydroxycyclocitral; Dammarenediol-II; beta-D-Glucosyl crocetin; Bis(beta-D-glucosyl) crocetin; beta-D-Gentiobiosyl crocetin; Cannabigerolate; 3,5,7-Trioxododecanoyl-CoA; 2,4-Dihydroxy-6-pentylbenzoate; (-)-Lariciresinol; (-)-Pinoresinol; (+)-Secoisolariciresinol; Ginsenoside Rb1; Protopanaxadiol; Protopanaxatriol; Ginsenoside Rd; Ginsenoside Rg3; Ginsenoside F2; Ginsenoside F1; beta-Citraurin; Bursehernin; (-)-5'-Demethylyatein; Pluviatolide; 6-Hydroxyferuloyl-CoA; 3-(Aminomethyl)indole; (1H-Indol-3-yl)-N-methylmethanamine; Delta9-Tetrahydrocannabinolate; Sideretin; 2,4-Dihydroxycinnamoyl-CoA; Ginsenoside C-K; (20S)-Ginsenoside Rh2; Ginsenoside Rh1; Bergamottin; Epoxybergamottin; 6',7'-Dihydroxybergamottin; 3,5-Dehydroshikimate; 5,8-Dihydroxypsoralen; 8-Hydroxybergapten; 6,7,8-Trihydroxycoumarin; Quillaic acid 3-O-beta-D-glucuronide; Quillaic acid 3-O-beta-D-galactosyl-1,2-beta-D-glucuronide; Quillaic acid 3-O-beta-D-xylosyl-1,3-(beta-D-galactosyl-1,2)-beta-D-glucuronide; Quillaic acid 3-O-alpha-L-rhamnosyl-1,3-(beta-D-galactosyl-1,2)-beta-D-glucuronide; Quillaic acid 3-O-beta-D-xylosyl-1,3-(beta-D-galactosyl-1,2)-beta-D-glucuronide-28-O-beta-D-fucoside; Quillaic acid 3-O-alpha-L-rhamnosyl-1,3-(beta-D-galactosyl-1,2)-beta-D-glucuronide-28-O-beta-D-fucoside; Quillaic acid 3-O-beta-D-xylosyl-1,3-(beta-D-galactosyl-1,2)-beta-D-glucuronide-28-O-alpha-L-rhamnosyl-1,2-beta-D-fucoside; Quillaic acid 3-O-alpha-L-rhamnosyl-1,3-(beta-D-galactosyl-1,2)-beta-D-glucuronide-28-O-alpha-L-rhamnosyl-1,2-beta-D-fucoside; Quillaic acid 3-O-beta-D-xylosyl-1,3-(beta-D-galactosyl-1,2)-beta-D-glucuronide-28-O-beta-D-xylosyl-1,4-alpha-L-rhamnosyl-1,2-beta-D-fucoside; Quillaic acid 3-O-alpha-L-rhamnosyl-1,3-(beta-D-galactosyl-1,2)-beta-D-glucuronide-28-O-beta-D-xylosyl-1,4-alpha-L-rhamnosyl-1,2-beta-D-fucoside; Quillaic acid 3-O-beta-D-xylosyl-1,3-(beta-D-galactosyl-1,2)-beta-D-glucuronide-28-O-beta-D-xylosyl-1,3-beta-D-xylosyl-1,4-alpha-L-rhamnosyl-1,2-beta-D-fucoside; Quillaic acid 3-O-alpha-L-rhamnosyl-1,3-(beta-D-galactosyl-1,2)-beta-D-glucuronide-28-O-beta-D-xylosyl-1,3-beta-D-xylosyl-1,4-alpha-L-rhamnosyl-1,2-beta-D-fucoside; Quillaic acid 3-O-beta-D-xylosyl-1,3-(beta-D-galactosyl-1,2)-beta-D-glucuronide-28-O-beta-D-apiosyl-1,3-beta-D-xylosyl-1,4-alpha-L-rhamnosyl-1,2-beta-D-fucoside; Quillaic acid 3-O-alpha-L-rhamnosyl-1,3-(beta-D-galactosyl-1,2)-beta-D-glucuronide-28-O-beta-D-apiosyl-1,3-beta-D-xylosyl-1,4-alpha-L-rhamnosyl-1,2-beta-D-fucoside; Quillaic acid 3-O-beta-D-xylosyl-1,3-(beta-D-galactosyl-1,2)-beta-D-glucuronide 28-O-beta-D-apiosyl-1,3-beta-D-xylosyl-1,4-(beta-D-glucosyl-1,3)-alpha-L-rhamnosyl-1,2-(alpha-L-rhamnosyl-1,3)-4-O-acetyl-beta-D-fucoside

[Related pathways]
  Glycolysis / Gluconeogenesis; Citrate cycle (TCA cycle); Cysteine and methionine metabolism; Phenylalanine, tyrosine and tryptophan biosynthesis; Terpenoid backbone biosynthesis
